Generated by homology with MetaCyc database (JunGeng/Microbiota-D3): L-lysine biosynthesis III
Organism: Veillonella parvula DSM 2008
6 reactions and 6 genes.

reaction | equation | compartment | EC | gene rule | PMID
DIHYDRODIPICSYN-RXN: 4-hydroxy-tetrahydrodipicolinate synthase | L-aspartate 4-semialdehyde + pyruvate -> (2S,4S)-4-hydroxy-2,3,4,5-tetrahydrodipicolinate + H+ + H2O | system | 4.3.3.7 | dapA [WP_012864368.1] | 20503968
RXN-14014: 4-hydroxy-tetrahydrodipicolinate reductase | (2S,4S)-4-hydroxy-2,3,4,5-tetrahydrodipicolinate + NADH-P-OR-NOP + H+ -> (S)-2,3,4,5-tetrahydrodipicolinate + NAD(P)+ + H2O | system | 1.17.1.8 | dapB [WP_012864366.1] | 4378965
DIAMINOPIMELATE-DEHYDROGENASE-RXN: meso-diaminopimelate D-dehydrogenase;meso-diaminopimelate dehydrogenase | meso-diaminopimelate + NADP+ + H2O <-> ammonium + L-alpha-amino-epsilon-keto-pimelate + NADPH + H+ | system | 1.4.1.16 | CKV63_RS01645 [WP_012863901.1] | -
DIAMINOPIMDECARB-RXN: diaminopimelate decarboxylase | meso-diaminopimelate + H+ -> CO2 + L-lysine | system | 4.1.1.20 | CKV63_RS05255 [WP_012864451.1] | -
ASPARTATEKIN-RXN: aspartate kinase;aspartokinase | ATP + L-aspartate -> ADP + L-aspartyl-4-phosphate | system | 2.7.2.4 | CKV63_RS05735 [WP_004696945.1] | -
ASPARTATE-SEMIALDEHYDE-DEHYDROGENASE-RXN: aspartate semialdehyde dehydrogenase;aspartate-beta-semialdehyde dehydrogenase;aspartate-semialdehyde dehydrogenase | L-aspartate 4-semialdehyde + NADP+ + phosphate <-> L-aspartyl-4-phosphate + NADPH + H+ | system | 1.2.1.11 | CKV63_RS04740 [WP_012864367.1] | -